One subsystem of bin81.mdl (vicru93/Community-scale-metabolic-modelling-in-AD), a genome-scale metabolic model of an organism or community that the file does not name: 12 reactions and 23 genes.
The model file names no subsystems; reactions are grouped by the subsystem or pathway that their identifiers have in BiGG, VMH, KEGG or MetaCyc, so a group may be only a fragment of its pathway.

reaction | equation | compartment | EC | gene rule | PMID
beta-D-Glucose 1-phosphate 1,6-phosphomutase | beta-D-Glucose 1-phosphate ⇌ beta-D-Glucose 6-phosphate | cytosol | 5.4.2.6 | bin81.fa_assembly.RAST.CDS.1463_mRNA and bin81.fa_assembly.RAST.CDS.1463 | -
alpha,alpha-Trehalose-6-phosphate phosphoglucohydrolase | H2O + Trehalose 6-phosphate ⇌ D-Glucose + D-glucose-6-phosphate | cytosol | 3.2.1.122, 3.2.1.93 | bin81.fa_assembly.RAST.CDS.1870_mRNA and bin81.fa_assembly.RAST.CDS.1870 | -
Amylomaltase (maltotetraose) | Maltose + Maltotetraose ⇌ D-Glucose + Maltopentaose | cytosol | 2.4.1.8, 2.4.1.25, 3.2.1.20, 4.2.1.131 | bin81.fa_assembly.RAST.CDS.1710 and bin81.fa_assembly.RAST.CDS.1710_mRNA | -
Amylomaltase (maltopentaose) | Maltose + Maltopentaose ⇌ D-Glucose + Maltohexaose | cytosol | 2.4.1.8, 2.4.1.25, 3.2.1.20, 4.2.1.131 | bin81.fa_assembly.RAST.CDS.1710 and bin81.fa_assembly.RAST.CDS.1710_mRNA | -
Amylomaltase (maltotriose) | Maltose + Amylotriose ⇌ D-Glucose + Maltotetraose | cytosol | 2.4.1.8, 2.4.1.25, 3.2.1.20, 4.2.1.131 | bin81.fa_assembly.RAST.CDS.1710 and bin81.fa_assembly.RAST.CDS.1710_mRNA | -
Maltodextrin glucosidase (maltotriose) | H2O + Amylotriose ⇌ D-Glucose + Maltose | cytosol | 2.4.1.8, 3.2.1.20 | bin81.fa_assembly.RAST.CDS.292 and bin81.fa_assembly.RAST.CDS.292_mRNA | -
cellobiose:phosphate alpha-D-glucosyltransferase | Phosphate + CELB ⇌ D-Glucose + Glucose-1-phosphate | cytosol | 2.4.1.20 | bin81.fa_assembly.RAST.CDS.555_mRNA and bin81.fa_assembly.RAST.CDS.555 | -
ATP:alpha-D-glucose-1-phosphate adenylyltransferase | ATP + Glucose-1-phosphate → PPi + ADPglucose | cytosol | 2.7.7.27 | bin81.fa_assembly.RAST.CDS.1184_mRNA and bin81.fa_assembly.RAST.CDS.1184 | -
maltose glucohydrolase | H2O + Maltose → 2 D-Glucose | cytosol | 3.2.1.20 | bin81.fa_assembly.RAST.CDS.292 and bin81.fa_assembly.RAST.CDS.292_mRNA | -
Maltose alpha-D-glucosylmutase | Maltose ⇌ TRHL | cytosol | 5.4.99.16 | bin81.fa_assembly.RAST.CDS.1886 and bin81.fa_assembly.RAST.CDS.1886_mRNA | -
UDP-D-glucuronate carboxy-lyase (UDP-D-xylose-forming) | H+ + UDPglucuronate → CO2 + UDP-xylose | cytosol | 4.1.1.35 | bin81.fa_assembly.RAST.CDS.1341 and bin81.fa_assembly.RAST.CDS.1341_mRNA | -
cellobiose glucohydrolase | H2O + CELB → 2 D-Glucose | cytosol | 3.2.1.74, 3.2.1.21 | bin81.fa_assembly.RAST.CDS.1592 and bin81.fa_assembly.RAST.CDS.1590 and bin81.fa_assembly.RAST.CDS.694_mRNA and bin81.fa_assembly.RAST.CDS.1588_mRNA and bin81.fa_assembly.RAST.CDS.1590_mRNA and bin81.fa_assembly.RAST.CDS.1588 and bin81.fa_assembly.RAST.CDS.694 | -

Genes: bin81.fa_assembly.RAST.CDS.292, bin81.fa_assembly.RAST.CDS.292_mRNA, bin81.fa_assembly.RAST.CDS.1710, bin81.fa_assembly.RAST.CDS.1710_mRNA, bin81.fa_assembly.RAST.CDS.1886, bin81.fa_assembly.RAST.CDS.1886_mRNA, bin81.fa_assembly.RAST.CDS.1184_mRNA, bin81.fa_assembly.RAST.CDS.1184, bin81.fa_assembly.RAST.CDS.1463_mRNA, bin81.fa_assembly.RAST.CDS.1463, bin81.fa_assembly.RAST.CDS.1870_mRNA, bin81.fa_assembly.RAST.CDS.1870, bin81.fa_assembly.RAST.CDS.1341, bin81.fa_assembly.RAST.CDS.1341_mRNA, bin81.fa_assembly.RAST.CDS.1592, bin81.fa_assembly.RAST.CDS.1590, bin81.fa_assembly.RAST.CDS.694_mRNA, bin81.fa_assembly.RAST.CDS.1588_mRNA, bin81.fa_assembly.RAST.CDS.1590_mRNA, bin81.fa_assembly.RAST.CDS.1588, bin81.fa_assembly.RAST.CDS.694, bin81.fa_assembly.RAST.CDS.555_mRNA, bin81.fa_assembly.RAST.CDS.555

Subsystem: Starch and sucrose metabolism